Pathway: Biosynthesis of amino acids - Sporosarcina thermotolerans
KEGG pathway stho01230
Organism: Sporosarcina thermotolerans (Prokaryotes > Bacteria > Bacilli > Sporosarcina)
Genes are placed on KEGG's reference pathway by orthology. The organism may not use every step.
Only part of this genome's gene assignments is listed here.
Class: Pathway map

This map presents a modular architecture of the biosynthesis pathways of twenty amino acids, which may be viewed as consisting of the core part and its extensions. The core part is the KEGG module for conversion of three-carbon compounds from glyceraldehyde-3P to pyruvate, together with the pathways around serine and glycine. This KEGG module is the most conserved one in the KEGG MODULE database and is found in almost all the completely sequenced genomes. The extensions are the pathways containing the reaction modules RM001, RM033, RM032, and RM002 for biosynthesis of branched-chain amino acids (left) and basic amino acids (bottom), and the pathways for biosynthesis of histidine and aromatic amino acids (top right). It is interesting to note that the so-called essential amino acids that cannot be synthesized in human and other organisms generally appear in these extensions. Furthermore, the bottom extension of basic amino acids appears to be most divergent containing multiple pathways for lysine biosynthesis and multiple gene sets for arginine biosynthesis.

## Cysteine biosynthesis, serine => cysteine (module M00021, complete in this genome)
1) L-Serine => O-Acetyl-L-serine. L-Serine + Acetyl-CoA <=> O-Acetyl-L-serine + CoA (R00586, EC 2.3.1.30). Catalysed by serine O-acetyltransferase: cysE (QNH10_04175).
2) O-Acetyl-L-serine + Hydrogen sulfide => L-Cysteine. O-Acetyl-L-serine + Hydrogen sulfide <=> L-Cysteine + Acetate (R00897, EC 2.5.1.47). Catalysed by cysteine synthase: cysK (QNH10_02225).

## Methionine biosynthesis, aspartate => homoserine => methionine (module M00017, partly present)
1) L-Aspartate => 4-Phospho-L-aspartate. ATP + L-Aspartate <=> ADP + 4-Phospho-L-aspartate (R00480, EC 2.7.2.4). Catalysed by aspartate kinase: QNH10_02640, QNH10_11200.
2) 4-Phospho-L-aspartate => L-Aspartate 4-semialdehyde. L-Aspartate 4-semialdehyde + Orthophosphate + NADP+ <=> 4-Phospho-L-aspartate + NADPH + H+ (R02291, EC 1.2.1.11). Catalysed by aspartate-semialdehyde dehydrogenase: QNH10_12075.
3) L-Aspartate 4-semialdehyde => L-Homoserine. Reaction R01773 or R01775.
4) L-Homoserine => O-Succinyl-L-homoserine. Succinyl-CoA + L-Homoserine <=> CoA + O-Succinyl-L-homoserine (R01777, EC 2.3.1.46). Catalysed by homoserine O-succinyltransferase/O-acetyltransferase: metA (QNH10_17315).
5) O-Succinyl-L-homoserine => L-Cystathionine. O-Succinyl-L-homoserine + L-Cysteine <=> L-Cystathionine + Succinate (R03260, EC 2.5.1.48). Catalysed by cystathionine gamma-synthase: QNH10_06530.
6) From the product of step 3: L-Homoserine => O-Phospho-L-homoserine. ATP + L-Homoserine <=> ADP + O-Phospho-L-homoserine (R01771, EC 2.7.1.39). Catalysed by homoserine kinase: thrB (QNH10_02625).
7) O-Phospho-L-homoserine => L-Cystathionine. Reaction R13363.
8) L-Cystathionine => L-Homocysteine. L-Cystathionine + H2O <=> L-Homocysteine + Ammonia + Pyruvate (R01286, EC 4.4.1.13). Catalysed by cysteine-S-conjugate beta-lyase: QNH10_16785.
9) L-Homocysteine => L-Methionine. 5-Methyltetrahydrofolate + L-Homocysteine <=> Tetrahydrofolate + L-Methionine (R00946, EC 2.1.1.13). Catalysed by methionine synthase / methylenetetrahydrofolate reductase (NADH): QNH10_04105.

## Lysine biosynthesis, DAP dehydrogenase pathway, aspartate => lysine (module M00526, partly present)
1) L-Aspartate => 4-Phospho-L-aspartate. Reaction R00480 (QNH10_02640, QNH10_11200), as in step 1 of module M00017.
2) 4-Phospho-L-aspartate => L-Aspartate 4-semialdehyde. Reaction R02291 (QNH10_12075), as in step 2 of module M00017.
3) L-Aspartate 4-semialdehyde => (2S,4S)-4-Hydroxy-2,3,4,5-tetrahydrodipicolinate. L-Aspartate 4-semialdehyde + Pyruvate <=> (2S,4S)-4-Hydroxy-2,3,4,5-tetrahydrodipicolinate + H2O (R10147, EC 4.3.3.7). Catalysed by 4-hydroxy-tetrahydrodipicolinate synthase: hpaI (QNH10_13630), dapA (QNH10_16695).
4) (2S,4S)-4-Hydroxy-2,3,4,5-tetrahydrodipicolinate => 2,3,4,5-Tetrahydrodipicolinate. Reaction R04198 or R04199.
5) 2,3,4,5-Tetrahydrodipicolinate => L-2-Amino-6-oxoheptanedioate. L-2-Amino-6-oxoheptanedioate <=> 2,3,4,5-Tetrahydrodipicolinate + H2O (R04336). Non-enzymatic.
6) L-2-Amino-6-oxoheptanedioate => meso-2,6-Diaminoheptanedioate. meso-2,6-Diaminoheptanedioate + NADP+ + H2O <=> L-2-Amino-6-oxoheptanedioate + Ammonia + NADPH + H+ (R02755, EC 1.4.1.16). Catalysed by diaminopimelate dehydrogenase: QNH10_16245.
7) meso-2,6-Diaminoheptanedioate => L-Lysine. meso-2,6-Diaminoheptanedioate <=> L-Lysine + CO2 (R00451, EC 4.1.1.20). Catalysed by diaminopimelate decarboxylase: lysA (QNH10_12455).

## Glycolysis, core module involving three-carbon compounds (module M00002, partly present)
1) Glycerone phosphate <=> D-Glyceraldehyde 3-phosphate. D-Glyceraldehyde 3-phosphate <=> Glycerone phosphate (R01015, EC 5.3.1.1). Catalysed by triosephosphate isomerase (TIM): tpiA (QNH10_08045).
2) D-Glyceraldehyde 3-phosphate <=> 3-Phospho-D-glyceroyl phosphate. D-Glyceraldehyde 3-phosphate + Orthophosphate + NAD+ <=> 3-Phospho-D-glyceroyl phosphate + NADH + H+ (R01061, EC 1.2.1.12, 1.2.1.59). Catalysed by glyceraldehyde 3-phosphate dehydrogenase (phosphorylating): gap (QNH10_08035); glyceraldehyde-3-phosphate dehydrogenase (NAD(P)+) (phosphorylating): QNH10_16545. Alternatively: D-Glyceraldehyde 3-phosphate + Orthophosphate + NADP+ <=> 3-Phospho-D-glyceroyl phosphate + NADPH + H+ (R01063, EC 1.2.1.59). Catalysed by glyceraldehyde-3-phosphate dehydrogenase (NAD(P)+) (phosphorylating): QNH10_16545.
3) 3-Phospho-D-glyceroyl phosphate <=> 3-Phospho-D-glycerate. ATP + 3-Phospho-D-glycerate <=> ADP + 3-Phospho-D-glyceroyl phosphate (R01512, EC 2.7.2.3). Catalysed by phosphoglycerate kinase: QNH10_08040.
4) 3-Phospho-D-glycerate <=> 2-Phospho-D-glycerate. 2-Phospho-D-glycerate <=> 3-Phospho-D-glycerate (R01518, EC 5.4.2.11). Catalysed by 2,3-bisphosphoglycerate-dependent phosphoglycerate mutase: QNH10_04005, QNH10_14390.
5) 2-Phospho-D-glycerate <=> Phosphoenolpyruvate. Reaction R00658.
6) Phosphoenolpyruvate => Pyruvate. Reaction R00200.

## Phenylalanine biosynthesis, chorismate => phenylpyruvate => phenylalanine (module M00024, partly present)
1) Chorismate <=> Prephenate (R01715, EC 5.4.99.5). Catalysed by chorismate mutase: QNH10_15740.
2) Prephenate => Phenylpyruvate. Prephenate <=> Phenylpyruvate + H2O + CO2 (R01373, EC 4.2.1.51). Catalysed by prephenate dehydratase: pheA (QNH10_15735).
3) Phenylpyruvate => L-Phenylalanine. L-Phenylalanine + 2-Oxoglutarate <=> Phenylpyruvate + L-Glutamate (R00694, EC 2.6.1.1). Catalysed by aspartate aminotransferase: QNH10_12905.

## Tyrosine biosynthesis, chorismate => HPP => tyrosine (module M00025, partly present)
1) Chorismate => Prephenate. Reaction R01715 (QNH10_15740), as in step 1 of module M00024.
2) Prephenate => 3-(4-Hydroxyphenyl)pyruvate. Prephenate + NAD+ <=> 3-(4-Hydroxyphenyl)pyruvate + CO2 + NADH + H+ (R01728, EC 1.3.1.12). Catalysed by prephenate dehydrogenase: QNH10_12770.
3) 3-(4-Hydroxyphenyl)pyruvate => L-Tyrosine. L-Tyrosine + 2-Oxoglutarate <=> 3-(4-Hydroxyphenyl)pyruvate + L-Glutamate (R00734, EC 2.6.1.1). Catalysed by aspartate aminotransferase: QNH10_12905.

## Ornithine biosynthesis, glutamate => ornithine (module M00028, partly present)
1) L-Glutamate => N-Acetyl-L-glutamate. Acetyl-CoA + L-Glutamate <=> CoA + N-Acetyl-L-glutamate (R00259, EC 2.3.1.1). Catalysed by glutamate N-acetyltransferase / amino-acid N-acetyltransferase: argJ (QNH10_10410).
2) N-Acetyl-L-glutamate => N-Acetyl-L-glutamate 5-phosphate. Reaction R02649.
3) N-Acetyl-L-glutamate 5-phosphate => N-Acetyl-L-glutamate 5-semialdehyde. Reaction R03443.
4) N-Acetyl-L-glutamate 5-semialdehyde => N-Acetylornithine. N-Acetylornithine + 2-Oxoglutarate <=> N-Acetyl-L-glutamate 5-semialdehyde + L-Glutamate (R02283, EC 2.6.1.11). Catalysed by acetylornithine/N-succinyldiaminopimelate aminotransferase: QNH10_10420.
5) N-Acetylornithine => L-Ornithine. N-Acetylornithine + L-Glutamate <=> L-Ornithine + N-Acetyl-L-glutamate (R02282, EC 2.3.1.35). Catalysed by glutamate N-acetyltransferase / amino-acid N-acetyltransferase: argJ.

## Urea cycle (module M00029, partly present)
1) Ammonia => Carbamoyl phosphate. Reaction R00149.
2) Carbamoyl phosphate + L-Ornithine => L-Citrulline. Reaction R01398.
3) L-Citrulline + L-Aspartate => N-(L-Arginino)succinate. ATP + L-Citrulline + L-Aspartate <=> AMP + Diphosphate + N-(L-Arginino)succinate (R01954, EC 6.3.4.5). Catalysed by argininosuccinate synthase: QNH10_17275.
4) N-(L-Arginino)succinate => L-Arginine + Fumarate. N-(L-Arginino)succinate <=> Fumarate + L-Arginine (R01086, EC 4.3.2.1). Catalysed by argininosuccinate lyase: argH (QNH10_10385).
5) L-Arginine => L-Ornithine + Urea. L-Arginine + H2O <=> L-Ornithine + Urea (R00551, EC 3.5.3.1). Catalysed by arginase: rocF (QNH10_04545).

## Pentose phosphate pathway, non-oxidative phase, fructose-6P => ribose-5P (module M00007, partly present)
1) D-Fructose 6-phosphate + D-Glyceraldehyde 3-phosphate <=> D-Erythrose 4-phosphate + D-Xylulose 5-phosphate. Reaction R01067.
2) D-Erythrose 4-phosphate + D-Fructose 6-phosphate <=> Sedoheptulose 7-phosphate + D-Glyceraldehyde 3-phosphate. Sedoheptulose 7-phosphate + D-Glyceraldehyde 3-phosphate <=> D-Erythrose 4-phosphate + D-Fructose 6-phosphate (R08575, EC 2.2.1.2). Catalysed by transaldolase: fsa (QNH10_00330).
3) Sedoheptulose 7-phosphate + D-Glyceraldehyde 3-phosphate <=> D-Ribose 5-phosphate + D-Xylulose 5-phosphate. Reaction R01641.
4) D-Xylulose 5-phosphate <=> D-Ribulose 5-phosphate. D-Ribulose 5-phosphate <=> D-Xylulose 5-phosphate (R01529, EC 5.1.3.1). Catalysed by ribulose-phosphate 3-epimerase: rpe (QNH10_11555).
5) D-Ribulose 5-phosphate <=> D-Ribose 5-phosphate. D-Ribose 5-phosphate <=> D-Ribulose 5-phosphate (R01056, EC 5.3.1.6). Catalysed by ribose 5-phosphate isomerase B: rpiB (QNH10_00265).

## Cysteine biosynthesis, methionine => cysteine (module M00609, partly present)
1) L-Methionine => S-Adenosyl-L-methionine. Orthophosphate + Diphosphate + S-Adenosyl-L-methionine <=> ATP + L-Methionine + H2O (R00177, EC 2.5.1.6). Catalysed by S-adenosylmethionine synthetase: metK (QNH10_10180).
2) S-Adenosyl-L-methionine => S-Adenosyl-L-homocysteine. Reaction R10404.
3) S-Adenosyl-L-homocysteine => S-Ribosyl-L-homocysteine. S-Adenosyl-L-homocysteine + H2O <=> S-Ribosyl-L-homocysteine + Adenine (R00194, EC 3.2.2.9). Catalysed by adenosylhomocysteine nucleosidase: mtnN (QNH10_15535).
4) S-Ribosyl-L-homocysteine => L-Homocysteine. S-Ribosyl-L-homocysteine <=> (S)-4,5-Dihydroxypentane-2,3-dione + L-Homocysteine (R01291, EC 4.4.1.21). Catalysed by S-ribosylhomocysteine lyase: QNH10_08500.
5) L-Homocysteine => L-Cystathionine. Reaction R10305.
6) L-Cystathionine => L-Cysteine. Reaction R01001.

## Citrate cycle, first carbon oxidation, oxaloacetate => 2-oxoglutarate (module M00010, partly present)
1) Oxaloacetate + Acetyl-CoA => Citrate. Citrate + CoA <=> Acetyl-CoA + H2O + Oxaloacetate (R00351, EC 2.3.3.1, 2.3.3.5). Catalysed by citrate synthase: QNH10_18105; 2-methylcitrate synthase: citZ (QNH10_16600).
2) Citrate => Isocitrate. Reaction R01325 then R01900 or R01324.
3) Isocitrate => 2-Oxoglutarate. Isocitrate + NADP+ <=> Oxalosuccinate + NADPH + H+ (R01899, EC 1.1.1.42). Catalysed by isocitrate dehydrogenase: icd (QNH10_16595). Then: Oxalosuccinate <=> 2-Oxoglutarate + CO2 (R00268, EC 1.1.1.42). Catalysed by isocitrate dehydrogenase: icd. Alternatively: Isocitrate + NADP+ <=> 2-Oxoglutarate + CO2 + NADPH + H+ (R00267, EC 1.1.1.42). Catalysed by isocitrate dehydrogenase: icd.

## Further reactions
* Pyruvate => (S)-2-Acetolactate. (S)-2-Acetolactate + CO2 <=> 2 Pyruvate (R00226, EC 2.2.1.6). Catalysed by acetolactate synthase I/II/III large subunit: ilvB (QNH10_18470); acetolactate synthase I/III small subunit: ilvN (QNH10_18465).
* 2-Oxobutanoate => (S)-2-Aceto-2-hydroxybutanoate. Pyruvate + 2-Oxobutanoate <=> (S)-2-Aceto-2-hydroxybutanoate + CO2 (R08648, EC 2.2.1.6). Catalysed by acetolactate synthase I/II/III large subunit: ilvB; acetolactate synthase I/III small subunit: ilvN.
* N-Succinyl-2-L-amino-6-oxoheptanedioate => N-Succinyl-LL-2,6-diaminoheptanedioate. N-Succinyl-LL-2,6-diaminoheptanedioate + 2-Oxoglutarate <=> N-Succinyl-2-L-amino-6-oxoheptanedioate + L-Glutamate (R04475, EC 2.6.1.17). Catalysed by acetylornithine/N-succinyldiaminopimelate aminotransferase: QNH10_10420.
* 2-Dehydro-3-deoxy-D-arabino-heptonate 7-phosphate => 3-Dehydroquinate. 2-Dehydro-3-deoxy-D-arabino-heptonate 7-phosphate <=> 3-Dehydroquinate + Orthophosphate (R03083, EC 4.2.3.4). Catalysed by 3-dehydroquinate synthase: aroB (QNH10_12755).
* 3-Dehydroquinate => 3-Dehydroshikimate. 3-Dehydroquinate <=> 3-Dehydroshikimate + H2O (R03084, EC 4.2.1.10). Catalysed by 3-dehydroquinate dehydratase II: aroQ (QNH10_15025).
* Shikimate => Shikimate 3-phosphate. ATP + Shikimate <=> ADP + Shikimate 3-phosphate (R02412, EC 2.7.1.71). Catalysed by shikimate kinase: QNH10_15090.
* L-Threonine => 2-Oxobutanoate. L-Threonine <=> 2-Oxobutanoate + Ammonia (R00996, EC 4.3.1.19). Catalysed by threonine dehydratase: ilvA (QNH10_13835).
* 1-(2-Carboxyphenylamino)-1-deoxy-D-ribulose 5-phosphate => Indoleglycerol phosphate. 1-(2-Carboxyphenylamino)-1-deoxy-D-ribulose 5-phosphate <=> Indoleglycerol phosphate + CO2 + H2O (R03508, EC 4.1.1.48). Catalysed by indole-3-glycerol phosphate synthase: trpC (QNH10_03515).
* Indoleglycerol phosphate => L-Tryptophan. L-Serine + Indoleglycerol phosphate <=> L-Tryptophan + D-Glyceraldehyde 3-phosphate + H2O (R02722, EC 4.2.1.20). Catalysed by tryptophan synthase beta chain: trpB (QNH10_03525).
* D-erythro-3-Methylmalate => 2-Oxobutanoate. 2-Oxobutanoate + CO2 + NADH + H+ <=> D-erythro-3-Methylmalate + NAD+ (R00994, EC 1.1.1.85). Catalysed by 3-isopropylmalate dehydrogenase: leuB (QNH10_18450).
* 3-Phospho-D-glycerate <=> 3-Phosphonooxypyruvate. 3-Phospho-D-glycerate + NAD+ <=> 3-Phosphonooxypyruvate + NADH + H+ (R01513, EC 1.1.1.95). Catalysed by D-3-phosphoglycerate dehydrogenase / 2-oxoglutarate reductase: QNH10_19095.
* L-Arogenate => L-Phenylalanine. L-Arogenate <=> L-Phenylalanine + H2O + CO2 (R00691, EC 4.2.1.51). Catalysed by prephenate dehydratase: pheA.
* D-Ribose 5-phosphate => 5-Phospho-alpha-D-ribose 1-diphosphate. ATP + D-Ribose 5-phosphate <=> AMP + 5-Phospho-alpha-D-ribose 1-diphosphate (R01049, EC 2.7.6.1). Catalysed by ribose-phosphate pyrophosphokinase: QNH10_02390.
* L-Histidinol phosphate => L-Histidinol. L-Histidinol phosphate + H2O <=> L-Histidinol + Orthophosphate (R03013, EC 3.1.3.15). Catalysed by histidinol-phosphatase (PHP family): QNH10_08135, QNH10_17260.
* (2R,3S)-3-Isopropylmalate => 4-Methyl-2-oxopentanoate. (2R,3S)-3-Isopropylmalate + NAD+ <=> 4-Methyl-2-oxopentanoate + CO2 + NADH + H+ (R10052, EC 1.1.1.85). Catalysed by 3-isopropylmalate dehydrogenase: leuB.
* L-Aspartate <=> Oxaloacetate. L-Aspartate + 2-Oxoglutarate <=> Oxaloacetate + L-Glutamate (R00355, EC 2.6.1.1). Catalysed by aspartate aminotransferase: QNH10_12905.
* L-Threonine <=> Glycine. L-Threonine <=> Glycine + Acetaldehyde (R00751, EC 4.1.2.48). Catalysed by threonine aldolase: QNH10_08325, QNH10_08885.
* Glycine <=> L-Serine. 5,10-Methylenetetrahydrofolate + Glycine + H2O <=> Tetrahydrofolate + L-Serine (R00945, EC 2.1.2.1). Catalysed by glycine hydroxymethyltransferase: glyA (QNH10_00255).
* L-Serine => Pyruvate. L-Serine <=> Pyruvate + Ammonia (R00220, EC 4.3.1.17, 4.3.1.19). Catalysed by L-serine dehydratase: sdaAA (QNH10_11590); threonine dehydratase: ilvA.
* O-Phospho-L-serine => L-Cysteine. O-Phospho-L-serine + Hydrogen sulfide <=> L-Cysteine + Orthophosphate (R07274, EC 2.5.1.47). Catalysed by cysteine synthase: cysK.

## Modules complete in this genome
* Cysteine biosynthesis, serine => cysteine (M00021)
* PRPP biosynthesis, ribose-5P => PRPP (M00005)
